Lactobacillus ruminis DPC 6832 (Tjmoutinho/Lactobacillus): Streptomycin biosynthesis
Organism: Ligilactobacillus ruminis DPC 6832
4 reactions and 6 genes.
The model file names no subsystems; reactions are grouped by the subsystem or pathway that their identifiers have in BiGG, VMH, KEGG or MetaCyc, so a group may be only a fragment of its pathway.

1. dTDPglucose 4,6-hydro-lyase, EC 4.2.1.46
   dTDPglucose → H2O + dTDP-4-oxo-6-deoxy-D-glucose  (cytosol)
   Genes: 1402208_._3_._peg_._662 or 1402208_._3_._peg_._837

2. 1D-myo-Inositol 3-phosphate phosphohydrolase, EC 3.1.3.25
   H2O + Inositol 3-phosphate → Phosphate + L-Inositol  (cytosol)
   Genes: 1402208_._3_._peg_._114

3. ATP:streptomycin 6-phosphotransferase, EC 2.7.1.72
   ATP + Streptomycin ⇌ ADP + Streptomycin 6-phosphate  (cytosol)
   Genes: 1402208_._3_._peg_._1378 or 1402208_._3_._peg_._522

4. ATP:D-glucose 6-phosphotransferase, EC 2.7.1.1, 2.7.1.2
   ATP + D-Glucose ⇌ ADP + H+ + D-glucose-6-phosphate  (cytosol)
   Genes: 1402208_._3_._peg_._82

Genes: 1402208_._3_._peg_._662, 1402208_._3_._peg_._837, 1402208_._3_._peg_._114, 1402208_._3_._peg_._1378, 1402208_._3_._peg_._522, 1402208_._3_._peg_._82